Reactions with no subsystem in Gardnerella vaginalis 75712
Subsystem of 698951.3 (emmamglass/bacterialvaginosis_interactions), a genome-scale metabolic model of Gardnerella vaginalis 75712. It holds 92 reactions and 48 genes.
The model names genes by KEGG entries, such as gvg:HMPREF0421_20896. These are probably homologs, not this organism's own genes.

1. (S)-2-Aceto-2-hydroxybutanoate pyruvate-lyase (carboxylating), EC 2.2.1.6
   2-Oxobutyrate + 2-Hydroxyethyl-ThPP <-> 2-Aceto-2-hydroxybutanoate + TPP  (cytosol)
   Genes: gvg:HMPREF0421_20896

2. (S)-2-Acetolactate pyruvate-lyase (carboxylating), EC 2.2.1.6
   2-Hydroxyethyl-ThPP + Pyruvate <-> TPP + (2S)-2-hydroxy-2-methyl-3-oxobutanoate  (cytosol)
   Genes: gvg:HMPREF0421_20896

3. 2-Acetolactate pyruvate-lyase (carboxylating), EC 2.2.1.6
   Pyruvate + 2-Hydroxyethyl-ThPP <-> TPP + ALCTT  (cytosol)
   Genes: gvg:HMPREF0421_20896

4. Alpha-Amylase, Amy3, Putative / 1,4-Alpha-D-Glucan Glucanohydrolase, Putative, EC 3.2.1.1
   Starch <-> Dextrin  (cytosol)
   Genes: gvg:HMPREF0421_20579 or gvh:HMPREF9231_1307

5. ATP:adenylylsulfate 3'-phosphotransferase, EC 2.7.1.25
   Adenylylselenate + ATP <-> 3'-Phosphoadenylylselenate + ADP + H+  (cytosol)
   Genes: abq:ABAZ39_06030 or gak:X907_0578 or rpe:RPE_1761 or azt:TSH58p_03810

6. Monocarboxylic acid amide amidohydrolase, EC 3.5.1.4
   Monocarboxylic acid amide + H2O <-> NH3 + Carboxylic acid  (cytosol)
   Genes: lagg:B0E33_10030 or vei:Veis_0353

7. N-Acetylmuramoyl-Ala amidohydrolase, EC 3.5.1.28
   N-Acetylmuramoyl-Ala + H2O <-> N-Acetyl-D-muramoate + L-Alanine  (cytosol)
   Genes: aur:HMPREF9243_1865 or aft:BBF96_05200 or cth:Cthe_0605 or lpar:FAM21731_01288

8. Protein biosynthesis
   0.5 L-Asparagine + 0.05 L-Histidine + 0.5 L-Lysine + 0.05 L-Tryptophan + 0.5 L-Alanine + 0.25 L-Arginine + 0.5 L-Aspartate + 0.05 L-Cysteine + 0.25 L-Glutamine + 0.5 L-Glutamate + 0.5 Glycine + 0.5 L-Isoleucine + 0.5 L-Leucine + 0.25 L-Methionine + 0.5 L-Phenylalanine + 0.25 L-Proline + 0.5 L-Serine + 0.5 L-Threonine + 0.25 L-Tyrosine + 0.5 L-Valine + H2O + 20 ATP -> Protein biosynthesis + 20 ADP + 20 Phosphate  (cytosol)

9. Biomass Reaction
   0.4 Protein biosynthesis + 0.15 RNA transcription + 0.05 DNA replication + 0.05 Lipid + 0.2 Cell Wall polymer + 0.2 Cofactor Pool + 20 H2O + 20 ATP -> Biomass + 20 ADP + 20 Phosphate  (cytosol)

10. aminopeptidase (ala-leu)
   L-ala-L-leu + H2O <-> L-Alanine + L-Leucine  (cytosol)

11. aminopeptidase (ala-his)
   L-ala-L-his + H2O <-> L-Alanine + L-Histidine  (cytosol)

12. aminopeptidase (ala-gln)
   L-ala-L-gln + H2O <-> L-Alanine + L-Glutamine  (cytosol)

13. aminopeptidase (met-ala)
   L-met-L-ala + H2O <-> L-Alanine + L-Methionine  (cytosol)

14. para-aminobenzoate synthetase component II
   L-Glutamine + Chorismate -> Pyruvate + L-Glutamate + H+ + ABEE  (cytosol)

15. Pyruvate Oxidase (2)
   H2O + 1.5 O2 + Phosphate + Pyruvate + H+ <-> CO2 + 2 H2O2 + Acetylphosphate  (cytosol)

16. Acetyl-Phosphate Ammonia:Thioredoxin Disulfide Oxidoreductase(Glycine-Forming), EC 1.21.4.2
   H2O + NH3 + Acetylphosphate + trdox <-> Phosphate + Glycine + H+ + trdrd  (cytosol)

17. Glycodeoxycholate amidohydrolase, EC 3.5.1.24
   Glycodeoxycholate + H2O <-> Deoxycholate + Glycine  (cytosol)
   Genes: metg:HT051_02635

18. Taurodeoxycholate amidohydrolase, EC 3.5.1.24
   Taurodeoxycholate + H2O <-> Taurine + Deoxycholate  (cytosol)
   Genes: metg:HT051_02635

19. O3-Acetyl-L-serine acetate-lyase (adding hydrogen sulfide), EC 2.5.1.47, 2.5.1.49
   H2S2O3 + O-Acetyl-L-serine + trdrd <-> Acetate + Sulfite + L-Cysteine + trdox + H+  (cytosol)
   Genes: pfla:Pflav_073950 or gvh:HMPREF9231_0553

20. Amp,Sulfite:Thioredoxin-Disulfide Oxidoreductase(Adenosine-5'-Phosphosulfate-Forming), EC 1.8.4.10
   APS + trdrd <-> AMP + H+ + Sulfite + trdox  (cytosol)

21. Hydrogen Sulfide Nadp Oxidoreductase
   3 H2O + NADP + H2S <-> NADPH + 5 H+ + Sulfite  (cytosol)

22. biotin synthase (ala-L producing)
   Dethiobiotin + L-Cysteine -> L-Alanine + 2 H+ + BIOT  (cytosol)

23. Cofactor Pool
   0.005 ABEE + 0.005 Mn2+ + 0.005 Na+ + 0.005 Ca2+ + 0.005 Fe2+ + 0.005 K+ + 0.005 BIOT + 0.005 PAN + 0.005 Pyridoxol + 0.005 Folate + 0.005 Nicotinamide + 0.005 Riboflavin + 0.005 Thiamin + 0.005 Co2+ + 0.005 Mg + 0.005 Cl- + 0.005 Acetyl-CoA + 0.0005 CoA + 0.0005 FAD + 0.005 NAD + 0.005 NADH + 0.005 NADP + 0.005 NADPH + 0.005 ATP + 0.005 ADP + 0.5 Phosphate + 0.005 PPi + 0.005 GTP + 0.005 GDP -> Cofactor Pool  (cytosol)

24. CTP:tRNA cytidylyltransferase, EC 2.7.7.72
   CTP + tRNA with a 3' cytidine <-> tRNA with a 3' CC + PPi + H+  (cytosol)
   Genes: chu:CHU_2535

25. ATP:tRNA adenylyltransferase, EC 2.7.7.72
   tRNA with a 3' CC + ATP <-> tRNA with a 3' CCA end + PPi + H+  (cytosol)
   Genes: chu:CHU_2535

26. tRNA-guanine:queuine tRNA-ribosyltransferase, EC 2.4.2.29
   Base Q + tRNA guanine <-> tRNA queuine + Guanine  (cytosol)
   Genes: gvh:HMPREF9231_0066

27. Pled, EC 2.7.7.65
   2 GTP <-> cdiGMP + 2 PPi + 2 H+  (cytosol)
   Genes: cap:CLDAP_13880 or bmx:BMS_2753 or gba:J421_2715 or mbu:Mbur_1899 or bsed:DN745_08300 or pcay:FRD00_28285

28. Os03g0599800 protein, EC 5.4.99.30
   UDP-L-arabinofuranose <-> UDP-L-arabinose  (cytosol)
   Genes: gvg:HMPREF0421_20414 or lacy:A4V08_23345

29. Fructokinase, EC 2.7.1.1, 2.7.1.4
   ATP + D-Fructose <-> ADP + H+ + D-fructose-6-phosphate  (cytosol)
   Genes: gvh:HMPREF9231_0350

30. dTDPglucose 4-epimerase, EC 5.1.3.2
   dTDPglucose <-> dTDP-galactose  (cytosol)
   Genes: con:TQ29_09885 or gvh:HMPREF9231_0364

31. biotin carboxylase, EC 6.3.4.14
   Holo-[carboxylase] + ATP + H2CO3 <-> Carboxybiotin-carboxyl-carrier protein + ADP + Phosphate + H+  (cytosol)
   Genes: gvg:HMPREF0421_21230

32. Glucose 6-Phosphate Dehydrogenase (G6P-A), EC 1.1.1.49
   NADP + 6-O-phosphonato-alpha-D-glucopyranose <-> NADPH + H+ + 6-phospho-D-glucono-1-5-lactone  (cytosol)
   Genes: gvg:HMPREF0421_21326

33. Se-Adenosylselenohomocysteine hydrolase, EC 3.3.1.1
   Se-Adenosylselenohomocysteine + H2O <-> Selenohomocysteine + Adenosine  (cytosol)
   Genes: gvg:HMPREF0421_20382

34. Atp:L-Selenomethione S-Adenosyltransferase, EC 2.5.1.6
   H2O + ATP + Selenomethionine <-> Se-Adenosylselenomethionine + Phosphate + PPi + H+  (cytosol)
   Genes: gvg:HMPREF0421_20762

35. Cyanoglycoside glucohydrolase, EC 3.2.1.21
   Cyanoglycoside + H2O <-> Cyanohydrin + D-Glucose  (cytosol)
   Genes: noa:BKM31_32915 or now:GBF35_11770

36. B-Galactosidase, EC 3.2.1.108, 3.2.1.23
   D-Glucose + Galactose -> LACT + H2O  (cytosol)
   Genes: alus:STSP2_02529 or gvg:HMPREF0421_21247 or bbp:BBPR_0482 or gvh:HMPREF9231_1385 or tit:Thit_0052

37. R05617_c
   14 Farnesylfarnesylgeraniol + 37 1-4-Dihydroxy-2-naphthoate <-> 27 CO2 + 14 PPi + 135 H+ + 47 2dmmq7  (cytosol)
   Genes: gvh:HMPREF9231_0993

38. Udp-Glucose:1,2-Diacyl-3-O-(Alpha-D-Glucopyranosyl)-Sn-Glycerol (1->2) Glucosyltransferase, EC 2.4.1.208
   1,2-Diacyl-3-O-(alpha-D-glucopyranosyl)-sn-glycerol + UDP-glucose <-> Glcalpha1->2Glcalpha1->3acyl2Gro + UDP  (cytosol)
   Genes: fma:FMG_0874

39. ATP:N-acetyl-D-glucosamine 1-phosphotransferase, EC 2.7.1.162
   ATP + N-Acetyl-beta-D-glucosamine <-> 2-acetamido-2-deoxy-1-O-phosphonato-alpha-D-glucopyranose + ADP + H+  (cytosol)
   Genes: mro:MROS_1678

40. 2-dehydro-L-idonate:NADP+ 5-oxidoreductase, EC 1.1.1.274
   2-Dehydro-D-galactonate + NADP <-> 2,5-diketo-D-gluconate + NADPH + H+  (cytosol)
   Genes: gvg:HMPREF0421_20375

41. Udp Glucose Nad 6 Oxidoreductase
   H2O + NAD + UDP-glucose -> UDPglucuronate + NADH + 4 H+  (cytosol)
   Genes: sst:SSUST3_0748

42. protoporphyrinogen oxidase anaerobic
   ProtoporphyrinogenIX <-> 6 H+ + Protoporphyrin  (cytosol)

43. Protoporphyrinogen oxidase, EC 1.3.3.4
   3 O2 + 6 H+ + ProtoporphyrinogenIX <-> 6 H2O + Protoporphyrin  (cytosol)

44. RNA transcription
   0.5 CTP + 0.5 UTP + 2 ATP + 0.5 GTP + H2O -> RNA transcription + 2 ADP + 2 Phosphate + PPi  (cytosol)

45. indole-3-glycerol-phosphate synthase, EC 4.1.1.48
   1-(2-carboxyphenylamino)-1-deoxyribulose 5-phosphate + 2 H+ <-> C'-(3-Indolyl)-glycerol 3-phosphate + H2O + CO2  (cytosol)

46. Tryptophan Synthase (Indoleglycerol Phosphate), EC 4.2.1.20
   L-Serine + C'-(3-Indolyl)-glycerol 3-phosphate <-> H2O + L-Tryptophan + H+ + Glyceraldehyde3-phosphate  (cytosol)

47. Pyridoxal 5'-Phosphate Synthase (Glutamine Hydrolyzing), EC 4.3.3.6
   NH3 + ribose-5-phosphate + Glyceraldehyde3-phosphate -> 4 H2O + Phosphate + Pyridoxal phosphate + H+  (cytosol)

48. fatty-acid--CoA ligase (n-C24:0), peroxisomal
   tetracosanoate + ATP + CoA -> Lignoceroyl-CoA + PPi + AMP + H+  (cytosol)

49. fatty acid oxidation (tetradecansoyl-CoA), peroxisomal
   3 H2O + 3 NAD + 3 O2 + 3 CoA + Lignoceroyl-CoA <-> 3 NADH + 3 Acetyl-CoA + 3 H2O2 + 3 H+ + strcoa  (cytosol)

50. Fatty acid oxidation (double bond on odd num. carbon), peroxisomal
   6 H2O + 6 NAD + 5 O2 + 6 CoA + Tetradecenoyl-CoA <-> 6 NADH + 7 Acetyl-CoA + 5 H2O2 + 7 H+  (cytosol)

51. myristoyl-UDP-glucosyltransferase (monoglucosyl)
   1,2-Diacyl-sn-glycerol ditetradecanoyl + UDP-glucose <-> UDP + Monoglucosyl-1,2 dimyristoylglycerol  (cytosol)

52. myristoyl-UDP-glucosyltransferase (diglucosyl)
   Monoglucosyl-1,2 dimyristoylglycerol + UDP-glucose <-> Diglucosyl-1,2 dimyristoylglycerol + UDP  (cytosol)

53. Lipid composition
   0.005 Phosphatidylglycerophosphate ditetradecanoyl + 0.005 Phosphatidylglycerophosphate dihexadecanoyl + 0.005 Phosphatidylglycerol dioctadecanoyl + 0.005 Diglucosyl-1,2 dipalmitoylglycerol + 0.005 Diglucosyl-1,2 dimyristoylglycerol + 0.005 Monoglucosyl-1,2 dipalmitoylglycerol + 0.005 Monoglucosyl-1,2 dimyristoylglycerol -> Lipid  (cytosol)

54. Hydrogen selenide:NADP+ oxidoreductase, EC 1.8.1.2
   3 H2O + 3 NADPH + Selenide <-> 3 NADP + 10 H+ + Selenite  (cytosol)

55. Hydrogen-sulfide:ferredoxin oxidoreductase, EC 1.8.7.1
   3 H2O + Selenide + 6 Oxidizedferredoxin <-> 7 H+ + Selenite + 6 Reducedferredoxin  (cytosol)

56. CTP:Sedoheptulose 7-phosphate 1-phosphotransferase, EC 2.7.1.11
   CTP + Sedoheptulose7-phosphate <-> H+ + CDP + Sedoheptulose 1,7-bisphosphate  (cytosol)

57. UDP-N-acetylmuramate:L-alanyl-gamma-D-glutamyl-meso-diaminopimelate-D-alanine ligase
   L-alanine-D-glutamate-meso-2,6-diaminoheptanedioate-D-alanine + ATP + UDP-MurNAc <-> UDP-N-acetylmuramoyl-L-alanyl-D-gamma-glutamyl-meso-2,6-diaminopimelate-D-alanine + ADP + Phosphate + H+  (cytosol)

58. UDP-N-acetylmuramoyl-L-alanyl-D-gamma-glutamyl-meso-2,6-diaminopimelate-D-alanine L,D-carboxypeptidase
   UDP-N-acetylmuramoyl-L-alanyl-D-gamma-glutamyl-meso-2,6-diaminopimelate-D-alanine + H2O <-> D-Alanine + UDP-N-acetylmuramoyl-L-alanyl-D-gamma-glutamyl-meso-2-6-diaminopimelate  (cytosol)

59. CDP-Diacylglycerol pyrophostatase (n-C16:0), EC 3.6.1.26
   CDP-1,2-dihexadecanoylglycerol + H2O <-> 1,2-dihexadecanoyl-sn-glycerol 3-phosphate + CMP + H+  (cytosol)

60. diacylglycerol kinase (n-C16:0), EC 2.7.1.107
   1,2-Diacyl-sn-glycerol dihexadecanoyl + ATP <-> ADP + 1,2-dihexadecanoyl-sn-glycerol 3-phosphate  (cytosol)

61. Phospholipase A1 (phosphatidate, n-C16:0) (periplasm), EC 3.1.1.32
   H2O + 1,2-dihexadecanoyl-sn-glycerol 3-phosphate <-> H+ + Palmitate + 2-hexadecanoyl-sn-glycerol 3-phosphate  (cytosol)

62. Lysophospholipase L2 (2-acylglycerophosphotidate, n-C16:0), EC 3.1.1.5
   2-hexadecanoyl-sn-glycerol 3-phosphate + H2O <-> 2 H+ + Glycerol-3-phosphate + Palmitate  (cytosol)

63. Phosphatidylglycerol synthase (n-C16:0), EC 2.7.8.5
   Glycerol-3-phosphate + CDP-1,2-dihexadecanoylglycerol <-> Phosphatidylglycerophosphate dihexadecanoyl + CMP  (cytosol)

64. glycerol-3-phosphate acyltransferase (C14:0), EC 2.3.1.15
   Glycerol-3-phosphate + Myristoyl-ACP <-> 1-tetradecanoyl-sn-glycerol 3-phosphate + ACP  (cytosol)

65. 1-tetradecanoyl-sn-glycerol 3-phosphate O-acyltransferase (n-C14:0), EC 2.3.1.51
   1-tetradecanoyl-sn-glycerol 3-phosphate + H+ + Myristoyl-ACP <-> 1,2-ditetradecanoyl-sn-glycerol 3-phosphate + ACP  (cytosol)

66. CDP-Diacylglycerol pyrophostatase (n-C14:0), EC 3.6.1.26
   CDP-1,2-ditetradecanoylglycerol + H2O <-> 1,2-ditetradecanoyl-sn-glycerol 3-phosphate + CMP + H+  (cytosol)

67. diacylglycerol kinase (n-C14:0), EC 2.7.1.107
   ATP + 1,2-Diacyl-sn-glycerol ditetradecanoyl <-> ADP + 1,2-ditetradecanoyl-sn-glycerol 3-phosphate  (cytosol)

68. Phosphatidylglycerol synthase (n-C14:0), EC 2.7.8.5
   Glycerol-3-phosphate + CDP-1,2-ditetradecanoylglycerol <-> Phosphatidylglycerophosphate ditetradecanoyl + CMP  (cytosol)

69. Sodium Pump, EC 3.6.3.9, 7.2.2.l
   2 K+ [extracellular] + 3 Na+ [extracellular] + H2O [extracellular] + ATP [cytosol] <-> ADP [cytosol] + Phosphate [cytosol] + H+ [cytosol] + 2 K+ [cytosol] + 3 Na+ [cytosol]

70. Decaprenyl diphosphate synthase
   7 Isopentenyldiphosphate + Farnesyldiphosphate <-> (E,E,E,E,E,E,E,Z,Z) Decaprenyl diphosphate + 7 PPi + 7 H+  (cytosol)

71. undecaprenyl-diphosphate synthase
   (E,E,E,E,E,E,E,Z,Z) Decaprenyl diphosphate + Isopentenyldiphosphate <-> PPi + H+ + Bactoprenyl diphosphate  (cytosol)

72. Nicotinate Nucleotide Pyrophosphate Phosphoribosyltransferase Carboxylating
   3 Quinolinate + H+ + 5 PRPP -> 6 PPi + 13 CO + 3 Nicotinate ribonucleotide  (cytosol)

73. Peptidoglycan synthesis
   Undecaprenyl-diphospho-N-acetylmuramoyl-(N-acetylglucosamine)-L-alanyl-gamma-D-glutamyl-L-lysyl-D-alanyl-D-alanine + Undecaprenyl-diphospho-N-acetylmuramoyl--N-acetylglucosamine-L-ala-D-glu-meso-2-6-diaminopimeloyl-D-ala-D-ala + 4 ATP + H2O -> generic peptidoglycan (mass) + Bactoprenyl diphosphate + 0.5 D-Alanine + 4 ADP + 4 Phosphate  (cytosol)

74. Gram positive cell wall biosynthesis
   0.05 Teichoic acid + 1.5 generic peptidoglycan (mass) -> Cell Wall polymer  (cytosol)

75. L-Aspartate:ammonia ligase (ADP-forming), EC 6.3.1.4
   ATP + NH3 + L-Aspartate -> L-Asparagine + ADP + Phosphate + H+  (cytosol)

76. acyl carrier protein synthase, mitochondrial
   H2O + CoA -> Adenosine 3-5-bisphosphate + 2 H+ + Phosphopantetheine  (cytosol)

77. 3'(2'),5'-BISPHOSPHATE-NUCLEOTIDASE-RXN, EC 3.1.3.7
   Adenosine 3-5-bisphosphate + H2O -> AMP + Phosphate  (cytosol)
   Genes: dal:Dalk_2742 or kst:KSMBR1_2007 or gvg:HMPREF0421_20492

78. aminopeptidase (pro-gly), EC 3.4.11.2
   L-Prolinylglycine + H2O -> Glycine + 2 H+ + L-Proline  (cytosol)

79. Teichoic acid biosynthesis
   CDPglycerol + N-Acetyl-beta-D-mannosaminyl-1,4-N-acetyl-D- glucosaminyldiphosphoundecaprenol -> CMP + Teichoic acid  (cytosol)

80. NAD kinase (dTTP), EC 2.7.1.23
   NAD + TTP <-> NADP + H+ + dTDP  (cytosol)

81. 5',5'''-P-1,P-4-tetraphosphate phosphorylase
   ADP + GTP + H+ <-> H2O + Phosphate + AppppA  (cytosol)

82. Ornithine Ketoacid Aminotransferase, EC 2.6.1.13
   Ornithine + p-hydroxyphenylpyruvate <-> L-Tyrosine + L-Glutamate5-semialdehyde  (cytosol)

83. UTP:D-fructose-6-phosphate 1-phosphotransferase, EC 2.7.1.11
   UTP + 6-O-phosphonato-beta-D-fructofuranose <-> UDP + H+ + 1,6-di-O-phosphonato-beta-D-fructofuranose  (cytosol)

84. (E)-Octaprenyl-Diphosphate:Isopentenyl-Diphosphate Octaprenyltranstransferase, EC 2.5.1.-, 2.5.1.84, 2.5.1.85
   Isopentenyldiphosphate + Farnesylfarnesylgeraniol -> Solanesyl diphosphate + PPi + H+  (cytosol)

85. OPPSYN-RXN, EC 2.5.1.-
   Solanesyl diphosphate + Isopentenyldiphosphate -> PPi + H+ + (2E,6E,10E,14E,18E,22E,26E,30E,34E)-3,7,11,15,19,23,27,31,35,39-decamethyltetraconta-2,6,10,14,18,22,26,30,34,38-decaen-1-yl diphosphate  (cytosol)

86. undecaprenyl-diphosphate synthase
   (2E,6E,10E,14E,18E,22E,26E,30E,34E)-3,7,11,15,19,23,27,31,35,39-decamethyltetraconta-2,6,10,14,18,22,26,30,34,38-decaen-1-yl diphosphate + Isopentenyldiphosphate -> PPi + H+ + Bactoprenyl diphosphate  (cytosol)

87. DNA replication
   dATP + 0.5 dCTP + TTP + 0.5 dGTP + 4 ATP + H2O -> DNA replication + 4 ADP + 4 Phosphate + PPi  (cytosol)

88. Phospholipase A1 (phosphatidylglycerol, n-C18:0) (periplasm), EC 3.1.1.32
   Phosphatidylglycerol dioctadecanoyl + H2O <-> 2-Acyl-sn-glycero-3-phosphoglycerol octadecanoyl + H+ + ocdca  (cytosol)

89. Lysophospholipase L2 (2-acylglycerophosphoglycerol, n-C18:0), EC 3.1.1.5
   H2O + 2-Acyl-sn-glycero-3-phosphoglycerol octadecanoyl <-> H+ + ocdca + Glycerophosphoglycerol  (cytosol)

90. palmitoyl-UDP-glucosyltransferase (monoglucosyl)
   UDP-glucose + 1,2-Diacyl-sn-glycerol dihexadecanoyl <-> UDP + Monoglucosyl-1,2 dipalmitoylglycerol  (cytosol)

91. palmitoyl-UDP-glucosyltransferase (diglucosyl)
   Monoglucosyl-1,2 dipalmitoylglycerol + UDP-glucose <-> Diglucosyl-1,2 dipalmitoylglycerol + UDP  (cytosol)

92. rxn41598_c, EC 1.18.6.2
   40 H2O + 40 ATP + N2 + 12 Reduced-ferredoxins <-> 40 ADP + 40 Phosphate + 2 NH3 + 26 H+ + 3 H2 + 12 Oxidized-ferredoxins  (cytosol)